Pathway: Inositol phosphate metabolism - Staphylococcus aureus subsp. aureus JKD6008 (MRSA/VISA)
KEGG pathway suk00562
Organism: Staphylococcus aureus subsp. aureus JKD6008 (MRSA/VISA) (Prokaryotes > Bacteria > Bacilli > Staphylococcus)
Genes are placed on KEGG's reference pathway by orthology. The organism may not use every step.
Class: Metabolism > Carbohydrate metabolism

Reactions
1D-myo-Inositol 3-phosphate => myo-Inositol. 1D-myo-Inositol 3-phosphate + H2O <=> myo-Inositol + Orthophosphate (R01187, EC 3.1.3.25). Catalysed by myo-inositol-1(or 4)-monophosphatase: SAA6008_01062, suhB (SAA6008_02346).
1-Phosphatidyl-D-myo-inositol => Inositol 1-phosphate. 1-Phosphatidyl-D-myo-inositol + H2O <=> Inositol 1-phosphate + 1,2-Diacyl-sn-glycerol (R03332, EC 3.1.4.3). Catalysed by phospholipase C: SAA6008_02057.
Inositol 1-phosphate => myo-Inositol. Inositol 1-phosphate + H2O <=> myo-Inositol + Orthophosphate (R01185, EC 3.1.3.25). Catalysed by myo-inositol-1(or 4)-monophosphatase: SAA6008_01062, suhB.
myo-Inositol 4-phosphate => myo-Inositol. myo-Inositol 4-phosphate + H2O <=> myo-Inositol + Orthophosphate (R01186, EC 3.1.3.25). Catalysed by myo-inositol-1(or 4)-monophosphatase: SAA6008_01062, suhB.
